One subsystem of AGORA2 Escherichia coli TW14301, a genome-scale metabolic model of Escherichia coli TW14301, version 2.01: 4 reactions and 4 genes.

- L-Carnitinyl-CoA <=> crotonobetainyl-CoA + H2O in the cytosol. Carnityl-CoA dehydratse (EC 4.2.1.149), encoded by ECTW14301_RS23915.
- 2,3-Dihydroxybenzoate + ATP + H+ => (2,3-Dihydroxybenzoyl)adenylate + Diphosphate in the cytosol. 2,3-dihydroxybenzoate adenylate synthase (EC 2.7.7.58), encoded by ECTW14301_RS21135.
- NADP+ + Protein dithiol <=> H+ + NADPH + Protein disulfide in the cytosol. NADPH protein-disulfide oxidoreductase, encoded by ECTW14301_RS01305.
- H2O + Peptide-L-methionine + Oxidized thioredoxin <=> Peptide-L-methionine (R)-S-oxide + Reduced thioredoxin in the cytosol. Peptide-methionine thioredoxin-disulfide S-oxidoreductase, encoded by ECTW14301_RS13625.

Genes: ECTW14301_RS23915, ECTW14301_RS21135, ECTW14301_RS01305, ECTW14301_RS13625

Subsystem: Others